One subsystem of JX_bin_31_pep (JianfengLiu1/Biohydrogen_GEMs_iMeta), a genome-scale metabolic model of an organism or community that the file does not name: 4 reactions and 1 gene.
The model file names no subsystems; reactions are grouped by the subsystem or pathway that their identifiers have in BiGG, VMH, KEGG or MetaCyc, so a group may be only a fragment of its pathway.

- 4-Hydroxybenzoate + ATP + CoA => 4 hydroxybenoyl CoA + AMP + Diphosphate in the cytosol. 4-hydroxybenzoate--coenzyme A ligase (EC 6.2.1.27), no gene assigned. Rhea 23116, 23117; KEGG R01300; MetaNetX MNXR96224.
- 4-Hydroxybenzoate + Succinyl-CoA <=> 4 hydroxybenoyl CoA + Succinate in the cytosol. Succinyl:4-hydroxybenzoate CoA transferase, encoded by JX_bin_31_GM000146. MetaNetX MNXR104615.
- Benzoate + 4 H+ + Succinyl-CoA <=> Benzoyl-CoA + Succinate in the cytosol. Succinyl:benzoate CoA transferase, encoded by JX_bin_31_GM000146. MetaNetX MNXR104614.
- CoA + 4 H+ + O-Succinylbenzoyl-CoA <=> Benzoyl-CoA + Succinyl-CoA in the cytosol. Benzoylsuccinyl-CoA thiolase, no gene assigned. MetaNetX MNXR96324.

Subsystem: Aromatic Compound degradation